Plasmodium vivax Sal-1_GCF_000002415.2.seed (wupeng1998/PEAR): Citrate cycle (TCA cycle)
Organism: Plasmodium vivax
11 reactions and 14 genes.
The model file names no subsystems; reactions are grouped by the subsystem or pathway that their identifiers have in BiGG, VMH, KEGG or MetaCyc, so a group may be only a fragment of its pathway.

- NAD + L-Malate ⇌ NADH + Oxaloacetate + H+ in the cytosol. (S)-malate:NAD+ oxidoreductase (EC 1.1.1.299, 1.1.1.37), encoded by XP_001615620.1 or XP_001616198.1.
- H2O + Acetyl-CoA + Oxaloacetate → CoA + H+ + Citrate in the cytosol. acetyl-CoA:oxaloacetate C-acetyltransferase (thioester-hydrolysing) (EC 2.3.3.1, 2.3.3.16, 2.3.3.3), encoded by XP_001612348.1 or XP_001612419.1 or XP_001612361.1 or XP_001612334.1 or XP_001608543.1.
- Citrate ⇌ H2O + cis-Aconitate in the cytosol. citrate hydro-lyase (cis-aconitate-forming) (EC 4.2.1.3, 4.2.1.4), encoded by XP_001614200.1.
- Isocitrate ⇌ H2O + cis-Aconitate in the cytosol. isocitrate hydro-lyase (cis-aconitate-forming) (EC 4.2.1.3), encoded by XP_001614200.1.
- ATP + CoA + Succinate → ADP + Phosphate + Succinyl-CoA in the cytosol. Succinate:CoA ligase (ADP-forming) (EC 6.2.1.5), encoded by XP_001615213.1 and XP_001616658.1.
- Succinyl-CoA + Dihydrolipoamide ⇌ CoA + S-Succinyldihydrolipoamide in the cytosol. succinyl-CoA:enzyme N6-(dihydrolipoyl)lysine S-succinyltransferase (EC 2.3.1.61), encoded by XP_001617133.1.
- Lipoamide + 3-Carboxy-1-hydroxypropyl-ThPP ⇌ TPP + S-Succinyldihydrolipoamide in the cytosol. 3-Carboxy-1-hydroxypropyl-ThPP:lipoamde (EC 1.2.4.2), encoded by XP_001614954.1.
- 2-Oxoglutarate + TPP + H+ → CO2 + 3-Carboxy-1-hydroxypropyl-ThPP in the cytosol. 2-Oxoglutarate:Thiamin diphosphate 2-oxidoreductase(decarboxylating (EC 1.2.4.2), encoded by XP_001614954.1.
- L-Malate ⇌ H2O + Fumarate in the cytosol. (S)-malate hydro-lyase (fumarate-forming) (EC 4.2.1.2), encoded by XP_001614810.1.
- NADP + Isocitrate ⇌ NADPH + H+ + Oxalosuccinate in the cytosol. Isocitrate:NADP+ oxidoreductase (decarboxylating) (EC 1.1.1.42), encoded by XP_001614236.1.
- H+ + Oxalosuccinate → CO2 + 2-Oxoglutarate in the cytosol. oxalosuccinate carboxy-lyase (2-oxoglutarate-forming) (EC 1.1.1.42, 4.1.1.-), encoded by XP_001614236.1.